Path2Models BMID000000140579: Cyanoamino acid metabolism
Organism: Acidiphilium multivorum (strain DSM 11245 / JCM 8867 / AIU301)
10 reactions and 11 genes.
The model assigns no subsystems; reactions are grouped by the KEGG pathway of their KEGG reaction, so a group may be only a fragment of its pathway. Arrows are two-way because the pipeline did not curate directions.

1. 5,10-Methylenetetrahydrofolate:glycine hydroxymethyltransferase (MNXR2619_i), EC 2.1.2.1
   (6R)-5,10-methylenetetrahydrofolate + H2O + glycine <-> L-serine + (6S)-5,6,7,8-tetrahydrofolate  (intracellular)
   Genes: ACMV_23680 or ACMV_00730 or MetaCyc_GI8V_2407_MONOMER

2. (5-Glutamyl)-peptide:amino-acid 5-glutamyltransferase (MNXR41383_i), EC 2.3.2.2
   H2O + gamma-Glutamyl-beta-cyanoalanine <-> H(+) + 3-cyano-L-alaninate + L-glutamate  (intracellular)
   Genes: ACMV_16720 or ACMV_30790

3. gamma-Glutamyl-beta-aminopropiononitrile amidohydrolase (MNXR59575_i), EC 2.3.2.2
   H2O + gamma-glutamyl-beta-aminopropiononitrile <-> β-aminopropionitrile + L-glutamate  (intracellular)
   Genes: ACMV_16720 or ACMV_30790

4. RXN-5341.c (MNXR22682_i), EC 3.2.1.21
   H2O + linamarin <-> beta-D-glucose + 2-hydroxy-2-methylpropanenitrile  (intracellular)
   Genes: ACMV_06430 or MetaCyc_GI8V_652_MONOMER

5. RXN-9674.c (MNXR23958_i), EC 3.2.1.21
   beta-D-glucose + (2R)-2-hydroxy-2-methylbutanenitrile <-> lotaustralin + H2O  (intracellular)
   Genes: ACMV_06430 or MetaCyc_GI8V_652_MONOMER

6. RXN-9588.c (MNXR12066_i), EC 3.2.1.-, 3.2.1.21
   H2O + dhurrin <-> beta-D-glucose + (S)-4-hydroxymandelonitrile  (intracellular)
   Genes: ACMV_06430

7. amygdalin beta-glucosidase (MNXR8496_i), EC 3.2.1.117, 3.2.1.21
   H2O + (R)-amygdalin <-> (R)-prunasin + D-glucopyranose  (intracellular)
   Genes: ACMV_06430

8. (R)-Prunasin beta-D-glucohydrolase (MNXR8497_i), EC 3.2.1.118, 3.2.1.21
   H2O + (R)-prunasin <-> mandelonitrile + D-glucopyranose  (intracellular)
   Genes: ACMV_06430

9. L-aspartate:ammonia ligase (AMP-forming) (MNXR844_i), EC 6.3.1.1, 6.3.5.4
   H(+) + diphosphate(3-) + AMP + L-asparagine zwitterion <-> NH4(+) + ATP + L-aspartate(1-)  (intracellular)
   Genes: ACMV_02920 or ACMV_18550 or MetaCyc_GI8V_297_MONOMER or MetaCyc_GI8V_1885_MONOMER

10. L-Asparagine amidohydrolase (MNXR842_i), EC 3.5.1.1, 3.5.1.38, 3.5.5.4
   NH4(+) + L-aspartate(1-) <-> L-asparagine zwitterion + H2O  (intracellular)
   Genes: ACMV_02920 or ACMV_18550